One subsystem of 1428.0 (lanl/friendlyNets), a genome-scale metabolic model of Bacillus thuringiensis: 11 reactions and 13 genes.
The model file names no subsystems; reactions are grouped by the subsystem or pathway that their identifiers have in BiGG, VMH, KEGG or MetaCyc, so a group may be only a fragment of its pathway.

1. (3R)-3-Hydroxybutanoyl-CoA hydro-lyase, EC 4.2.1.55
   (R)-3-Hydroxybutanoyl-CoA <=> Crotonyl-CoA + H2O  (cytosol)
   Genes: WP_001067916.1

2. (R)-Glycerate:NAD+ oxidoreductase, EC 1.1.1.60
   NAD + Glycerate <=> Tartronate semialdehyde + NADH + H+  (cytosol)
   Genes: WP_000400435.1

3. (R)-Glycerate:NADP+ oxidoreductase, EC 1.1.1.60
   NADP + Glycerate <=> NADPH + H+ + Tartronate semialdehyde  (cytosol)
   Genes: WP_000400435.1

4. isocitrate glyoxylate-lyase (succinate-forming), EC 4.1.3.1
   Isocitrate <=> Succinate + Glyoxalate  (cytosol)
   Genes: WP_000787346.1

5. Glycolate:NADP+ oxidoreductase, EC 1.1.1.26, 1.1.1.79
   Glycolate + NADP <=> NADPH + Glyoxalate + H+  (cytosol)
   Genes: WP_001062836.1 or WP_001205003.1 or WP_001062836.1 or WP_001205003.1

6. Glycolate:NAD+ oxidoreductase, EC 1.1.1.26, 1.1.1.29, 1.1.99.14
   NAD + Glycolate <=> NADH + Glyoxalate + H+  (cytosol)
   Genes: WP_001062836.1

7. (R)-3-Hydroxybutanoyl-CoA:NADP+ oxidoreductase, EC 1.1.1.36
   NADP + (R)-3-Hydroxybutanoyl-CoA <=> NADPH + H+ + Acetoacetyl-CoA  (cytosol)
   Genes: WP_000250407.1

8. hydrogen-peroxide:hydrogen-peroxide oxidoreductase, EC 1.11.1.21, 1.11.1.6
   2 H2O + O2 => 2 H2O2  (cytosol)
   Genes: WP_001069165.1 or WP_014895285.1 or WP_000348754.1 or WP_001036539.1

9. L-Glutamate:ferredoxin oxidoreductase (transaminating), EC 1.4.7.1
   2 L-Glutamate + 2 Oxidizedferredoxin <=> 2-Oxoglutarate + L-Glutamine + 2 H+ + 2 Reducedferredoxin  (cytosol)
   Genes: WP_000005159.1

10. 2-Phosphoglycolate phosphohydrolase, EC 3.1.3.18
   2-Phosphoglycolate + H2O => Phosphate + Glycolate  (cytosol)
   Genes: WP_000278489.1

11. Glycolate:oxygen 2-oxidoreductase, EC 1.1.3.15
   O2 + Glycolate => H2O2 + Glyoxalate  (cytosol)
   Genes: WP_000209614.1

Subsystem: Glyoxylate and dicarboxylate metabolism